# Cardiolipin Biosynthesis CL(i-15:0/17:0/24:0/a-25:0) (SMP0237693)

Organism: Homo sapiens
Category: Metabolite Pathway / Metabolic

## Description
Cardiolipin (CL) is an important component of the inner mitochondrial membrane where it constitutes about 20% of the total lipid composition. It is essential for the optimal function of numerous enzymes that are involved in mitochondrial energy metabolism (Wikipedia). Cardiolipin biosynthesis occurs mainly in the mitochondria, but there also exists an alternative synthesis route for CDP-diacylglycerol that takes place in the endoplasmic reticulum. This second route may supplement this pathway. All membrane-localized enzymes are coloured dark green in the image. First, dihydroxyacetone phosphate (or glycerone phosphate) from glycolysis is used by the cytosolic enzyme glycerol-3-phosphate dehydrogenase [NAD(+)] to synthesize sn-glycerol 3-phosphate. Second, the mitochondrial outer membrane enzyme glycerol-3-phosphate acyltransferase esterifies an acyl-group to the sn-1 position of sn-glycerol 3-phosphate to form 1-acyl-sn-glycerol 3-phosphate (lysophosphatidic acid or LPA). Third, the enzyme 1-acyl-sn-glycerol-3-phosphate acyltransferase converts LPA into phosphatidic acid (PA or 1,2-diacyl-sn-glycerol 3-phosphate) by esterifying an acyl-group to the sn-2 position of the glycerol backbone. PA is then transferred to the inner mitochondrial membrane to continue cardiolipin synthesis. Fourth, magnesium-dependent phosphatidate cytidylyltransferase catalyzes the conversion of PA into CDP-diacylglycerol. Fifth, CDP-diacylglycerol--glycerol-3-phosphate 3-phosphatidyltransferase synthesizes phosphatidylglycerophosphate (PGP). Sixth, phosphatidylglycerophosphatase and protein-tyrosine phosphatase dephosphorylates PGP to form phosphatidylglycerol (PG). Last, cardiolipin synthase catalyzes the synthesis of cardiolipin by transferring a phosphatidyl group from a second CDP-diacylglycerol to PG. It requires a divalent metal cation cofactor.

## Reactions among these elements
1. Dihydroxyacetone phosphate + NADH => Glycerol 3-phosphate + NAD; catalyst: Glycerol-3-phosphate dehydrogenase [NAD(+)], cytoplasmic (GPD1)
2. Isopentadecanoyl-CoA + Glycerol 3-phosphate => Coenzyme A + LysoPA(i-15:0/0:0); catalyst: Glycerol-3-phosphate acyltransferase

## Proteins
Glycerol-3-phosphate dehydrogenase [NAD(+)], cytoplasmic (GPD1, P21695); 1-Acyl-sn-glycerol-3-phosphate acyltransferase epsilon (AGPAT5, Q9NUQ2); Phosphatidate cytidylyltransferase 2 (CDS2, O95674); CDP-diacylglycerol--glycerol-3-phosphate 3-phosphatidyltransferase, mitochondrial (PGS1, Q32NB8); Phosphatidylglycerophosphatase and protein-tyrosine phosphatase 1 (PTPMT1, Q8WUK0); Cardiolipin synthase (CRLS1, Q9UJA2); Glycerol-3-phosphate acyltransferase

## Genes in the diagram
GPAM

## Metabolites
Coenzyme A; Cytidine monophosphate; Cytidine triphosphate; Dihydroxyacetone phosphate; Glycerol 3-phosphate; Heptadecanoyl-CoA; Hydrogen Ion; Isopentadecanoyl-CoA; LysoPA(i-15:0/0:0); NAD; NADH; PG(16:0/16:0); Phosphate; Pyrophosphate; Water

## References
PMID 16678169, PMID 21173190, PMID 22409430, PMID 18238778, PMID 16460752, PMID 24549054, PMID 7772607, PMID 14702039, PMID 17974005